Organism: Bos taurus
Category: Metabolite Pathway / Metabolic
Propagated by homology from SMP0032122

Summary
A triglyceride (TG, triacylglycerol, TAG, or triacylglyceride) is an ester derived from glycerol and three fatty acids. Triglycerides are the main constituents of body fat in humans and other animals, as well as vegetable fat. They are also present in the blood to enable the bidirectional transference of adipose fat and blood glucose from the liver, and are a major component of human skin oils. (Wikipedia) De novo biosynthesis of triglycerides is also known as the phosphatidic acid pathway, and it is mainly associated with the liver and adipose tissue. All membrane-localized enzymes are coloured dark green in the image. First, dihydroxyacetone phosphate (or glycerone phosphate) from glycolysis is used by the cytosolic enzyme glycerol-3-phosphate dehydrogenase [NAD(+)] to synthesize sn-glycerol 3-phosphate. Second, the mitochondrial outer membrane enzyme glycerol-3-phosphate acyltransferase esterifies an acyl-group to the sn-1 position of sn-glycerol 3-phosphate to form 1-acyl-sn-glycerol 3-phosphate (lysophosphatidic acid or LPA). The next three steps are localized to the endoplasmic reticulum membrane. The enzyme 1-acyl-sn-glycerol-3-phosphate acyltransferase converts LPA into phosphatidic acid (1,2-diacyl-sn-glycerol 3-phosphate) by esterifying an acyl-group to the sn-2 position of the glycerol backbone. Next, magnesium-dependent phosphatidate phosphatase catalyzes the conversion of phosphatidic acid into diacylglycerol. Last, the enzyme diacylglycerol O-acyltransferase synthesizes triacylglycerol from diacylglycerol and a fatty acyl-CoA.

Proteins
Glycerol-3-phosphate dehydrogenase [NAD(+)], cytoplasmic (GPD1, Q5EA88)

Metabolites
Coenzyme A; Decanoyl-CoA; DG(10:0/i-14:0/0:0); Dihydroxyacetone phosphate; Glycerol 3-phosphate; Hydrogen Ion; Isotetradecanoyl-CoA; LysoPA(10:0/0:0); NAD; NADH; PA(10:0/i-14:0); Phosphate; Tetradecanoyl-CoA ; TG(10:0/i-14:0/14:0); Water

Reactions among these elements
1. Dihydroxyacetone phosphate + NADH => Glycerol 3-phosphate + NAD; catalysed by Glycerol-3-phosphate dehydrogenase [NAD(+)], cytoplasmic (GPD1)
2. Decanoyl-CoA + Glycerol 3-phosphate => Coenzyme A + LysoPA(10:0/0:0); catalysed by Glycerol-3-phosphate acyltransferase (GNPAT), glycerol-3-phosphate acyltransferase
3. LysoPA(10:0/0:0) + Isotetradecanoyl-CoA => Coenzyme A + PA(10:0/i-14:0); catalysed by 1-Acyl-sn-glycerol-3-phosphate acyltransferase (AGPAT1)
4. PA(10:0/i-14:0) + Water => DG(10:0/i-14:0/0:0) + Phosphate; catalysed by Phosphatidate phosphatase
5. DG(10:0/i-14:0/0:0) + Tetradecanoyl-CoA  => TG(10:0/i-14:0/14:0) + Coenzyme A; catalysed by Diacylglycerol O-acyltransferase

References
PMID 16305752, PMID 16276094, PMID 11860120, PMID 19393038, PMID 11827942, PMID 12077321

Pathway: De Novo Triacylglycerol Biosynthesis TG(10:0/i-14:0/14:0) (SMP0158859)